Pathway: Microbial metabolism in diverse environments - Candidatus Enterococcus clewellii 9E7_DIV0242
KEGG pathway eclw01120
Organism: Candidatus Enterococcus clewellii 9E7_DIV0242 (Prokaryotes > Bacteria > Bacilli > Lactobacillales)
Genes are placed on KEGG's reference pathway by orthology. The organism may not use every step.
Only part of this genome's gene assignments is listed here.
Class: Pathway map

[Reactions]
* Ascorbate <=> L-Ascorbate 6-phosphate. Protein N(pi)-phospho-L-histidine + Ascorbate <=> Protein histidine + L-Ascorbate 6-phosphate (R07671, EC 2.7.1.194). Catalysed by ascorbate PTS system EIIC component: A5888_000760, A5888_002389.
* Pyruvate <=> Acetyl-CoA. Acetyl-CoA + Formate <=> CoA + Pyruvate (R00212, EC 2.3.1.54). Catalysed by formate C-acetyltransferase: A5888_000426.
